Cardiolipin Biosynthesis CL(i-13:0/a-25:0/a-13:0/i-13:0) (SMP0056585, PW057503)

Organism: Homo sapiens
Category: Disease

Summary:
Cardiolipin (CL) is an important component of the inner mitochondrial membrane where it constitutes about 20% of the total lipid composition. It is essential for the optimal function of numerous enzymes that are involved in mitochondrial energy metabolism. (Wikipedia) Cardiolipin biosynthesis occurs mainly in the mitochondria, but there also exists an alternative synthesis route for CDP-diacylglycerol that takes place in the endoplasmic reticulum. This second route may supplement this pathway. All membrane-localized enzymes are coloured dark green in the image. First, dihydroxyacetone phosphate (or glycerone phosphate) from glycolysis is used by the cytosolic enzyme glycerol-3-phosphate dehydrogenase [NAD(+)] to synthesize sn-glycerol 3-phosphate. Second, the mitochondrial outer membrane enzyme glycerol-3-phosphate acyltransferase esterifies an acyl-group to the sn-1 position of sn-glycerol 3-phosphate to form 1-acyl-sn-glycerol 3-phosphate (lysophosphatidic acid or LPA). Third, the enzyme 1-acyl-sn-glycerol-3-phosphate acyltransferase converts LPA into phosphatidic acid (PA or 1,2-diacyl-sn-glycerol 3-phosphate) by esterifying an acyl-group to the sn-2 position of the glycerol backbone. PA is then transferred to the inner mitochondrial membrane to continue cardiolipin synthesis. Fourth, magnesium-dependent phosphatidate cytidylyltransferase catalyzes the conversion of PA into CDP-diacylglycerol. Fifth, CDP-diacylglycerol--glycerol-3-phosphate 3-phosphatidyltransferase synthesizes phosphatidylglycerophosphate (PGP). Sixth, phosphatidylglycerophosphatase and protein-tyrosine phosphatase dephosphorylates PGP to form phosphatidylglycerol (PG). Last, cardiolipin synthase catalyzes the synthesis of cardiolipin by transferring a phosphatidyl group from a second CDP-diacylglycerol to PG. It requires a divalent metal cation cofactor. Newly synthesized cardiolipins undergo remodeling, a process carried out by the enzyme tafazzin. A mutated tafazzin gene disrupts this post-synthetic remodeling and causes Barth syndrome (BTHS), an X-linked human disease (PMID: 16973164). BTHS patients seem to lack acyl specificity and consequently, many potential cardiolipin species can exist (PMID: 16226238).

Reactions and transport:
1. NADH + Dihydroxyacetone phosphate + Hydrogen Ion => NAD + Glycerol 3-phosphate; enzyme: Glycerol-3-phosphate dehydrogenase [NAD(+)], cytoplasmic (GPD1)
2. Isotridecanoyl-CoA + Glycerol 3-phosphate => Coenzyme A + LPA(i-13:0/0:0); enzyme: Glycerol-3-phosphate acyltransferase 1, mitochondrial (GPAM)
3. LPA(i-13:0/0:0) + Anteisopentacosanoyl-CoA => Coenzyme A + PA(i-13:0/a-25:0); enzyme: 1-acyl-sn-glycerol-3-phosphate acyltransferase epsilon (AGPAT5)
4. Cytidine triphosphate + PA(i-13:0/a-25:0) => CDP-DG(i-13:0/a-25:0) + Pyrophosphate; enzyme: Phosphatidate cytidylyltransferase 2 (CDS2); EC 2.7.7.41
5. CDP-DG(i-13:0/a-25:0) + Glycerol 3-phosphate => Cytidine monophosphate + PGP(i-13:0/a-25:0); enzyme: CDP-diacylglycerol--glycerol-3-phosphate 3-phosphatidyltransferase, mitochondrial (PGS1); EC 2.7.8.5
6. Water + PGP(i-13:0/a-25:0) => PG(i-13:0/a-25:0) + Phosphate; enzyme: Phosphatidylglycerophosphatase and protein-tyrosine phosphatase 1 (PTPMT1)
7. CDP-DG(a-13:0/i-13:0) + PG(i-13:0/a-25:0) => Cytidine monophosphate + CL(i-13:0/a-25:0/a-13:0/i-13:0); enzyme: Cardiolipin synthase (CRLS1)

Linked pathways:
Glycolysis via Dihydroxyacetone phosphate

Proteins:
Phosphatidate cytidylyltransferase 2 (CDS2, O95674); Cardiolipin synthase (CRLS1, Q9UJA2); CDP-diacylglycerol--glycerol-3-phosphate 3-phosphatidyltransferase, mitochondrial (PGS1, Q32NB8); Glycerol-3-phosphate acyltransferase 1, mitochondrial (GPAM, Q9HCL2); Glycerol-3-phosphate dehydrogenase [NAD(+)], cytoplasmic (GPD1, P21695); Phosphatidylglycerophosphatase and protein-tyrosine phosphatase 1 (PTPMT1, Q8WUK0); 1-acyl-sn-glycerol-3-phosphate acyltransferase epsilon (AGPAT5, Q9NUQ2)

Metabolites:
Anteisopentacosanoyl-CoA; CDP-DG(a-13:0/i-13:0); CDP-DG(i-13:0/a-25:0); CL(i-13:0/a-25:0/a-13:0/i-13:0); Coenzyme A; Cytidine monophosphate; Cytidine triphosphate; Dihydroxyacetone phosphate; Glycerol 3-phosphate; Hydrogen Ion; Isotridecanoyl-CoA; LPA(i-13:0/0:0); NAD; NADH; PA(i-13:0/a-25:0); PG(i-13:0/a-25:0); PGP(i-13:0/a-25:0); Phosphate; Pyrophosphate; Water

References:
PMID 16678169, PMID 21173190, PMID 22409430, PMID 18238778, PMID 16460752, PMID 24549054, PMID 7772607, PMID 14702039, PMID 17974005